Propanoate metabolism in an organism or community that the file does not name
Subsystem of M_xanthus_V5_efflux_P_E_coli_1-3 (BondonMickael/M_xanthus-E_coli-Predation), a genome-scale metabolic model of an organism or community that the file does not name. It holds 4 reactions and 13 genes.
The model file names no subsystems; reactions are grouped by the subsystem or pathway that their identifiers have in BiGG, VMH, KEGG or MetaCyc, so a group may be only a fragment of its pathway.

- 2-Methylcitrate + CoA + H+ <-> H2O + Oxaloacetate + Propionyl-CoA in the cytosol. propanoyl-CoA:oxaloacetate C-propanoyltransferase (thioester-hydrolysing, 1-carboxyethyl-forming) [c] (EC 2.3.3.5, 4.1.3.31), encoded by MXAN_0407.
- Propionyladenylate + CoA -> AMP + H+ + Propionyl-CoA in the cytosol. Propionyladenylate:CoA propionyltransferase [c] (EC 6.2.1.17, 6.2.1.1), encoded by MXAN_5856 and MXAN_0949 and MXAN_2570.
- H+ + NADH + Propanal <-> Optal + NAD in the cytosol. Propane-1,3-diol:NAD+ 1-oxidoreductase (EC 1.1.1.202, 1.1.1.1), encoded by MXAN_0456 and MXAN_7323 and MXAN_5629 and MXAN_2314 and MXAN_6791 and MXAN_2282 and MXAN_4266 and MXAN_2881.
- Acetoacetyl-CoA + Acetate -> Acetoacetate + Acetyl-CoA in the cytosol. Acetoacetyl-CoA:acetate CoA-transferase (EC 2.8.3.8, 2.8.3.-), encoded by MXAN_3790.

Genes: MXAN_0407, MXAN_5856, MXAN_0949, MXAN_2570, MXAN_0456, MXAN_7323, MXAN_5629, MXAN_2314, MXAN_6791, MXAN_2282, MXAN_4266, MXAN_2881, MXAN_3790